EMBL GEMs Clostridium botulinum BKT015925: Aromatic Compounds Degradation, B Ketoadipate pathway
Organism: Clostridium botulinum BKT015925
6 reactions and 1 gene.
The model file names no subsystems; reactions are grouped by the subsystem or pathway that their identifiers have in BiGG, VMH, KEGG or MetaCyc, so a group may be only a fragment of its pathway.

- 3-Dehydroshikimate → H2O + 3,4-Dihydroxybenzoate in the cytosol. Dehydroshikimate dehydratase (EC 4.2.1.118), no gene assigned.
- O2 + 3,4-Dihydroxybenzoate → 2 H+ + Cis,cis-Butadiene-1,2,4-tricarboxylate in the cytosol. Protocatechuate 3 4 dioxygenase (EC 1.13.11.3), no gene assigned.
- H+ + Cis,cis-Butadiene-1,2,4-tricarboxylate → 4-Carboxymuconolactone in the cytosol. MUCCY kt (EC 5.5.1.2), no gene assigned.
- H+ + 4-Carboxymuconolactone → CO2 + 5-Oxo-4,5-dihydrofuran-2-acetate in the cytosol. 4CMLCL kt (EC 4.1.1.44), no gene assigned.
- H2O + 5-Oxo-4,5-dihydrofuran-2-acetate → H+ + 3-Oxoadipate in the cytosol. 3-oxoadipate enol-lactone hydrolase (EC 3.1.1.24), encoded by WP_013725557.1.
- Succinyl-CoA + 3-Oxoadipate → 3-Oxoadipyl-CoA + Succinate in the cytosol. 3-oxoadipate CoA-transferase (EC 2.8.3.6), no gene assigned.